A KEGG organism pathway
Organism: Shewanella baltica OS117 (Prokaryotes > Bacteria > other Gammaproteobacteria > Shewanella)
The steps and any description are KEGG's general ones. This genome's genes are matched to them by orthology.
Only part of this genome's gene assignments is listed here.

Reaction sequence 1
Step 1: D-Fructose 6-phosphate => D-Glucosamine 6-phosphate. L-Glutamine + D-Fructose 6-phosphate <=> L-Glutamate + D-Glucosamine 6-phosphate (R00768, EC 2.6.1.16). Catalysed by glutamine---fructose-6-phosphate transaminase (isomerizing): Sbal117_1188, Sbal117_4523.
Step 2: D-Glucosamine 6-phosphate <=> alpha-D-Glucosamine 1-phosphate. alpha-D-Glucosamine 1-phosphate <=> D-Glucosamine 6-phosphate (R02060, EC 5.4.2.10). Catalysed by phosphoglucosamine mutase: Sbal117_3013, Sbal117_3380.
Step 3: alpha-D-Glucosamine 1-phosphate => N-Acetyl-alpha-D-glucosamine 1-phosphate. Acetyl-CoA + alpha-D-Glucosamine 1-phosphate <=> CoA + N-Acetyl-alpha-D-glucosamine 1-phosphate (R05332, EC 2.3.1.157). Catalysed by bifunctional UDP-N-acetylglucosamine pyrophosphorylase / glucosamine-1-phosphate N-acetyltransferase: Sbal117_4526.
Step 4: N-Acetyl-alpha-D-glucosamine 1-phosphate => UDP-N-acetyl-alpha-D-glucosamine. UTP + N-Acetyl-alpha-D-glucosamine 1-phosphate <=> Diphosphate + UDP-N-acetyl-alpha-D-glucosamine (R00416, EC 2.7.7.23). Catalysed by bifunctional UDP-N-acetylglucosamine pyrophosphorylase / glucosamine-1-phosphate N-acetyltransferase: Sbal117_4526.
Step 5: UDP-N-acetyl-alpha-D-glucosamine => UDP-N-acetyl-3-(1-carboxyvinyl)-D-glucosamine. Phosphoenolpyruvate + UDP-N-acetyl-alpha-D-glucosamine <=> UDP-N-acetyl-3-(1-carboxyvinyl)-D-glucosamine + Orthophosphate (R00660, EC 2.5.1.7). Catalysed by UDP-N-acetylglucosamine 1-carboxyvinyltransferase: Sbal117_3806.
Step 6: UDP-N-acetyl-3-(1-carboxyvinyl)-D-glucosamine => UDP-N-acetylmuramate. UDP-N-acetylmuramate + NAD+ <=> UDP-N-acetyl-3-(1-carboxyvinyl)-D-glucosamine + NADH + H+ (R03191, EC 1.3.1.98). Catalysed by UDP-N-acetylmuramate dehydrogenase: Sbal117_4343. Alternatively: UDP-N-acetylmuramate + NADP+ <=> UDP-N-acetyl-3-(1-carboxyvinyl)-D-glucosamine + NADPH + H+ (R03192, EC 1.3.1.98). Catalysed by UDP-N-acetylmuramate dehydrogenase: Sbal117_4343.

Reaction sequence 2
Step 1: 1,6-Anhydro-N-acetyl-beta-muramate => N-Acetylmuramic acid 6-phosphate. ATP + 1,6-Anhydro-N-acetyl-beta-muramate + H2O <=> ADP + N-Acetylmuramic acid 6-phosphate (R12755, EC 2.7.1.170). Catalysed by anhydro-N-acetylmuramic acid kinase: Sbal117_1269.
Step 2: N-Acetylmuramic acid 6-phosphate => N-Acetylmuramate. N-Acetylmuramic acid 6-phosphate + H2O <=> N-Acetylmuramate + Orthophosphate (R11785, EC 3.1.3.105). Catalysed by N-acetyl-D-muramate 6-phosphate phosphatase: Sbal117_2150.
Step 3: N-Acetylmuramate => N-Acetylmuramic acid alpha-1-phosphate. N-Acetylmuramate + ATP <=> N-Acetylmuramic acid alpha-1-phosphate + ADP (R11024, EC 2.7.1.221). Catalysed by N-acetylmuramate 1-kinase: Sbal117_1081.
Step 4: N-Acetylmuramic acid alpha-1-phosphate => UDP-N-acetylmuramate. N-Acetylmuramic acid alpha-1-phosphate + UTP <=> UDP-N-acetylmuramate + Diphosphate (R11025, EC 2.7.7.99). Catalysed by N-acetyl-alpha-D-muramate 1-phosphate uridylyltransferase: Sbal117_1082.

Reaction sequence 3
Step 1: alpha-D-Glucose => alpha-D-Glucose 6-phosphate. ATP + alpha-D-Glucose <=> ADP + alpha-D-Glucose 6-phosphate (R01786, EC 2.7.1.2). Catalysed by glucokinase: Sbal117_1514.
Step 2: alpha-D-Glucose 6-phosphate <=> D-Glucose 1-phosphate. D-Glucose 1-phosphate <=> alpha-D-Glucose 6-phosphate (R00959, EC 5.4.2.2). Catalysed by phosphoglucomutase: Sbal117_2348.
Step 3: D-Glucose 1-phosphate <=> UDP-glucose. UTP + D-Glucose 1-phosphate <=> Diphosphate + UDP-glucose (R00289, EC 2.7.7.9). Catalysed by UTP--glucose-1-phosphate uridylyltransferase: Sbal117_1592.

Reaction sequence 4
Step 1: UDP-glucose => UDP-glucuronate. UDP-glucose + H2O + 2 NAD+ <=> UDP-glucuronate + 2 NADH + 2 H+ (R00286, EC 1.1.1.22). Catalysed by UDPglucose 6-dehydrogenase: Sbal117_0071.
Step 2: UDP-glucuronate <=> UDP-D-galacturonate (R01385, EC 5.1.3.6). Catalysed by UDP-glucuronate 4-epimerase: Sbal117_0070.

Further reactions
* D-Mannose 6-phosphate <=> D-Mannose 1-phosphate (R01818, EC 5.4.2.8). Catalysed by phosphomannomutase: Sbal117_1668.
* alpha-D-Galactose => alpha-D-Galactose 1-phosphate. ATP + alpha-D-Galactose <=> ADP + alpha-D-Galactose 1-phosphate (R01092, EC 2.7.1.6). Catalysed by galactokinase: Sbal117_3883.
* UDP-glucose <=> UDP-alpha-D-galactose (R00291, EC 5.1.3.2). Catalysed by UDP-glucose 4-epimerase: Sbal117_1591.
* UDP-N-acetyl-alpha-D-glucosamine <=> UDP-N-acetyl-D-mannosamine (R00420, EC 5.1.3.14). Catalysed by UDP-N-acetylglucosamine 2-epimerase (non-hydrolysing): Sbal117_0067.
* Chitin => N-Acetyl-D-glucosamine. Chitin + H2O <=> N-Acetyl-D-glucosamine + Chitin (R01206, EC 3.2.1.14). Catalysed by chitinase: Sbal117_3223.
* N-Acetyl-D-glucosamine 6-phosphate => D-Glucosamine 6-phosphate. N-Acetyl-D-glucosamine 6-phosphate + H2O <=> D-Glucosamine 6-phosphate + Acetate (R02059, EC 3.5.1.25). Catalysed by N-acetylglucosamine-6-phosphate deacetylase: Sbal117_1189.
* N-Acetyl-D-glucosamine => N-Acetyl-D-glucosamine 6-phosphate. Protein N(pi)-phospho-L-histidine + N-Acetyl-D-glucosamine <=> Protein histidine + N-Acetyl-D-glucosamine 6-phosphate (R05199, EC 2.7.1.193). Catalysed by sugar PTS system EIIA component: Sbal117_2493.
* N-Acetyl-D-glucosamine => N-Acetyl-alpha-D-glucosamine 1-phosphate. N-Acetyl-D-glucosamine + ATP <=> N-Acetyl-alpha-D-glucosamine 1-phosphate + ADP (R08968, EC 2.7.1.162, 2.7.1.-). Catalysed by N-acetylmuramate 1-kinase: Sbal117_1081.
* D-Glucosamine => D-Glucosamine 6-phosphate. ATP + D-Glucosamine <=> ADP + D-Glucosamine 6-phosphate (R01961, EC 2.7.1.8). Catalysed by glucosamine kinase: Sbal117_1187.
* Chitin => Chitobiose. Chitin + H2O <=> Chitobiose + Chitin (R02334, EC 3.2.1.14). Catalysed by chitinase: Sbal117_3223.
* Chitobiose => N-Acetyl-D-glucosamine. Chitobiose + H2O <=> 2 N-Acetyl-D-glucosamine (R00022, EC 3.2.1.52). Catalysed by beta-N-acetylhexosaminidase: Sbal117_2551; hexosaminidase: Sbal117_1513.
* N-Acetylmuramate => N-Acetylmuramic acid 6-phosphate. N-Acetylmuramate + Protein N(pi)-phospho-L-histidine <=> N-Acetylmuramic acid 6-phosphate + Protein histidine (R08559, EC 2.7.1.192). Catalysed by sugar PTS system EIIA component: Sbal117_2493.
* alpha-D-Glucose 6-phosphate <=> beta-D-Fructose 6-phosphate (R02740, EC 5.3.1.9). Catalysed by glucose-6-phosphate isomerase: Sbal117_1147.
* alpha-D-Glucose 6-phosphate <=> D-Fructose 6-phosphate (R13199, EC 5.3.1.9). Catalysed by glucose-6-phosphate isomerase: Sbal117_1147.
* D-Glucose 1-phosphate <=> ADP-glucose. ATP + D-Glucose 1-phosphate <=> Diphosphate + ADP-glucose (R00948, EC 2.7.7.27). Catalysed by glucose-1-phosphate adenylyltransferase: Sbal117_1439.
* D-Glucose 1-phosphate => dTDP-glucose. dTTP + D-Glucose 1-phosphate <=> Diphosphate + dTDP-glucose (R02328, EC 2.7.7.24). Catalysed by glucose-1-phosphate thymidylyltransferase: Sbal117_3006, Sbal117_3027.
* D-Fructose => D-Fructose 6-phosphate. ATP + D-Fructose <=> ADP + D-Fructose 6-phosphate (R00760, EC 2.7.1.4). Catalysed by fructokinase: Sbal117_1232, Sbal117_1584, Sbal117_4454.
* D-Glucose => alpha-D-Glucose 6-phosphate. Protein N(pi)-phospho-L-histidine + D-Glucose <=> Protein histidine + alpha-D-Glucose 6-phosphate (R02738, EC 2.7.1.199). Catalysed by sugar PTS system EIIA component: Sbal117_2493; glucose PTS system EIIB component: Sbal117_1553.

The pathway described above: Amino sugar and nucleotide sugar metabolism - Shewanella baltica OS117
KEGG pathway sbs00520
Class: Metabolism > Glycan biosynthesis and metabolism

Modules complete in this genome
* UDP-Glc biosynthesis, Glc => UDP-Glc (M00549)
* UDP-GlcNAc biosynthesis, prokaryotes, Fru-6P => UDP-GlcNAc (M00909)
* UDP-MurNAc biosynthesis, Fru-6P => UDP-MurNAc (M00995)
* UDP-GlcA/GalA biosynthesis, UDP-Glc => UDP-GlcA => UDP-GalA (M00999)
* UDP-MurNAc biosynthesis, anhMurNAc => UDP-MurNAc (M00996)
